Branched-Chain Amino Acid Biosynthesis in Agrobacterium fabrum str. C58
Subsystem of Agrobacterium tumefaciens str. C58 SEED model (migp11/consistency-analysis), a genome-scale metabolic model of Agrobacterium fabrum str. C58. It holds 13 reactions and 13 genes.

- L-Threonine → NH3 + 2-Oxobutyrate in the cytosol. L-threonine ammonia-lyase (EC 4.3.1.19), encoded by (peg.2024) or (peg.4522) or (peg.626).
- 2-Oxobutyrate + 2-Hydroxyethyl-ThPP ⇌ TPP + 2-Aceto-2-hydroxybutanoate in the cytosol. (S)-2-Aceto-2-hydroxybutanoate pyruvate-lyase (carboxylating) (EC 2.2.1.6), encoded by peg.391 and peg.404.
- TPP + ALCTT ⇌ Pyruvate + 2-Hydroxyethyl-ThPP in the cytosol. 2-Acetolactate pyruvate-lyase (carboxylating) (EC 2.2.1.6), encoded by peg.391 and peg.404.
- 2-Aceto-2-hydroxybutanoate ⇌ (R)-3-Hydroxy-3-methyl-2-oxopentanoate in the cytosol. (S)-2-Aceto-2-hydroxybutanoate:NADP+ oxidoreductase (isomerizing) (EC 1.1.1.86), encoded by peg.375.
- NADP + 2,3-Dihydroxy-3-methylvalerate ⇌ NADPH + H+ + (R)-3-Hydroxy-3-methyl-2-oxopentanoate in the cytosol. (R)-2,3-Dihydroxy-3-methylpentanoate:NADP+ oxidoreductase (EC 1.1.1.86), encoded by peg.375.
- NADP + 2,3-Dihydroxy-isovalerate ⇌ NADPH + H+ + 2-Oxo-3-hydroxyisovalerate in the cytosol. (R)-2,3-Dihydroxy-3-methylbutanoate:NADP+ oxidoreductase (EC 1.1.1.86), encoded by peg.375.
- ALCTT ⇌ 2-Oxo-3-hydroxyisovalerate in the cytosol. 2-Acetolactate methylmutase (EC 5.4.99.3), encoded by peg.375.
- 2,3-Dihydroxy-isovalerate → H2O + 3-Methyl-2-oxobutanoate in the cytosol. 2,3-Dihydroxy-3-methylbutanoate hydro-lyase (EC 4.2.1.9), encoded by (peg.277) or (peg.3251) or (peg.3325).
- H2O + Acetyl-CoA + 3-Methyl-2-oxobutanoate → CoA + H+ + 2-Isopropylmalate in the cytosol. 3-Carboxy-3-hydroxy-4-methylpentanoate 3-methyl-2-oxobutanoate-lyase (EC 2.3.3.13), encoded by peg.2196.
- 2-Isopropylmalate ⇌ H2O + 2-Isopropylmaleate in the cytosol. 2-Isopropylmalate hydro-lyase (EC 4.2.1.33), encoded by (peg.1939) or (peg.2079).
- 3-Isopropylmalate ⇌ H2O + 2-Isopropylmaleate in the cytosol. 3-Isopropylmalate hydro-lyase (EC 4.2.1.33), encoded by peg.1939 and peg.2079.
- 2,3-Dihydroxy-3-methylvalerate → H2O + 3MOP in the cytosol. (R)-2,3-Dihydroxy-3-methylpentanoate hydro-lyase (EC 4.2.1.9), encoded by (peg.277) or (peg.3251) or (peg.3325).
- NAD + 3-Isopropylmalate ⇌ NADH + H+ + 2-isopropyl-3-oxosuccinate in the cytosol. 3-Isopropylmalate:NAD+ oxidoreductase (EC 1.1.1.85), encoded by peg.2080.